One subsystem of Path2Models BMID000000141327, a genome-scale metabolic model of Enterobacter aerogenes (strain ATCC 13048 / DSM 30053 / JCM 1235 / KCTC 2190 / NBRC 13534 / NCIMB 10102 / NCTC 10006): 44 reactions and 23 genes.
The model assigns no subsystems; reactions are grouped by the KEGG pathway of their KEGG reaction, so a group may be only a fragment of its pathway. Arrows are two-way because the pipeline did not curate directions.

- H(+) + NADH(2-) + trans-Hexadec-2-enoyl-[acp] <-> NAD(+) + palmitoyl-[acyl-carrier protein] in the intracellular. Hexadecanoyl-[acyl-carrier protein]:malonyl-CoA C-acyltransferase(decarboxylating, oxoacyl- and enoyl-reducing) (EC 1.3.1.9, 2.3.1.86), encoded by EAE_19460 or EAE_21270.
- CO(2) + 3-Oxostearoyl-[acp] + holo-[acyl-carrier protein] <-> carboxyacetyl-[acyl-carrier protein] + palmitoyl-[acyl-carrier protein] in the intracellular. R07762 (EC 2.3.1.179, 2.3.1.199, 2.3.1.41), encoded by EAE_05660 or EAE_16385 or EAE_05645 or EAE_24615.
- H(+) + trans-Hexadec-2-enoyl-[acp] + NADPH <-> NADP(+) + palmitoyl-[acyl-carrier protein] in the intracellular. Hexadecanoyl-[acyl-carrier protein:malonyl-CoA C-acyltransferase(decarboxylating, oxoacyl- and enoyl-reducing and thioester-hydrolysing) (EC 1.3.1.10, 2.3.1.85), encoded by EAE_19460 or EAE_21270.
- H(+) + 3-Oxostearoyl-[acp] + NADPH <-> 3-Hydroxyoctadecanoyl-[acp] + NADP(+) in the intracellular. R07763 (EC 1.1.1.100), encoded by EAE_02335 or EAE_05260 or EAE_05655 or EAE_16375 or EAE_19740.
- H2O + (2E)-Octadecenoyl-[acp] <-> 3-Hydroxyoctadecanoyl-[acp] in the intracellular. R07764 (EC 4.2.1.134), encoded by EAE_11695.
- H(+) + 3-oxopalmitoyl-[acyl-carrier protein] + NADPH <-> (3R)-3-Hydroxypalmitoyl-[acyl-carrier protein] + NADP(+) in the intracellular. (3R)-3-Hydroxypalmitoyl-[acyl-carrier-protein]:NADP+ oxidoreductase (EC 1.1.1.100, 2.3.1.85, 2.3.1.86), encoded by EAE_02335 or EAE_05260 or EAE_05655 or EAE_16375 or EAE_19740.
- H2O + trans-Hexadec-2-enoyl-[acp] <-> (3R)-3-Hydroxypalmitoyl-[acyl-carrier protein] in the intracellular. (3R)-3-Hydroxypalmitoyl-[acyl-carrier-protein] hydro-lyase (EC 2.3.1.85, 2.3.1.86, 4.2.1.59, 4.2.1.61), encoded by EAE_11695 or EAE_15335.
- H(+) + 3-Oxotetradecanoyl-[acp] + NADPH <-> (3R)-3-Hydroxytetradecanoyl-[acyl-carrier protein] + NADP(+) in the intracellular. (3R)-3-Hydroxytetradecanoyl-[acyl-carrier-protein]:NADP+ oxidoreductase (EC 1.1.1.100, 2.3.1.85, 2.3.1.86), encoded by EAE_02335 or EAE_05260 or EAE_05655 or EAE_16375 or EAE_19740.
- H2O + trans-Tetradec-2-enoyl-[acp] <-> (3R)-3-Hydroxytetradecanoyl-[acyl-carrier protein] in the intracellular. (3R)-3-Hydroxypalmitoyl-[acyl-carrier-protein] hydro-lyase (EC 2.3.1.85, 2.3.1.86, 4.2.1.59, 4.2.1.61), encoded by EAE_11695 or EAE_15335.
- H(+) + 3-Oxododecanoyl-[acp] + NADPH <-> (R)-3-Hydroxydodecanoyl-[acp] + NADP(+) in the intracellular. (3R)-3-Hydroxydodecanoyl-[acyl-carrier-protein]:NADP+ oxidoreductase (EC 1.1.1.100, 2.3.1.85, 2.3.1.86), encoded by EAE_02335 or EAE_05260 or EAE_05655 or EAE_16375 or EAE_19740.
- H2O + trans-Dodec-2-enoyl-[acp] <-> (R)-3-Hydroxydodecanoyl-[acp] in the intracellular. (3R)-3-Hydroxybutanoyl-[acyl-carrier-protein] hydro-lyase (EC 2.3.1.85, 2.3.1.86, 4.2.1.58, 4.2.1.59, 4.2.1.60, 4.2.1.61), encoded by EAE_11695 or EAE_15335.
- H(+) + 3-Oxodecanoyl-[acp] + NADPH <-> (3R)-3-Hydroxydecanoyl-[acyl-carrier protein] + NADP(+) in the intracellular. (3R)-3-Hydroxydecanoyl-[acyl-carrier-protein]:NADP+ oxidoreductase (EC 1.1.1.100, 2.3.1.85, 2.3.1.86), encoded by EAE_02335 or EAE_05260 or EAE_05655 or EAE_16375 or EAE_19740.
- H2O + trans-Dec-2-enoyl-[acp] <-> (3R)-3-Hydroxydecanoyl-[acyl-carrier protein] in the intracellular. (3R)-3-Hydroxybutanoyl-[acyl-carrier-protein] hydro-lyase (EC 2.3.1.85, 2.3.1.86, 4.2.1.58, 4.2.1.59, 4.2.1.60, 4.2.1.61), encoded by EAE_11695 or EAE_15335.
- H(+) + 3-Oxooctanoyl-[acp] + NADPH <-> (3R)-3-Hydroxyoctanoyl-[acyl-carrier protein] + NADP(+) in the intracellular. (3R)-3-Hydroxyoctanoyl-[acyl-carrier-protein]:NADP+ oxidoreductase (EC 1.1.1.100, 2.3.1.85, 2.3.1.86), encoded by EAE_02335 or EAE_05260 or EAE_05655 or EAE_16375 or EAE_19740.
- H2O + trans-Oct-2-enoyl-[acp] <-> (3R)-3-Hydroxyoctanoyl-[acyl-carrier protein] in the intracellular. (3R)-3-Hydroxybutanoyl-[acyl-carrier-protein] hydro-lyase (EC 2.3.1.85, 2.3.1.86, 4.2.1.58, 4.2.1.59, 4.2.1.61), encoded by EAE_11695 or EAE_15335.
- H(+) + 3-Oxohexanoyl-[acp] + NADPH <-> (R)-3-Hydroxyhexanoyl-[acp] + NADP(+) in the intracellular. (3R)-3-Hydroxyhexanoyl-[acyl-carrier-protein]:NADP+ oxidoreductase (EC 1.1.1.100, 2.3.1.85, 2.3.1.86), encoded by EAE_02335 or EAE_05260 or EAE_05655 or EAE_16375 or EAE_19740.
- H2O + trans-Hex-2-enoyl-[acp] <-> (R)-3-Hydroxyhexanoyl-[acp] in the intracellular. (3R)-3-Hydroxybutanoyl-[acyl-carrier-protein] hydro-lyase (EC 2.3.1.85, 2.3.1.86, 4.2.1.58, 4.2.1.59), encoded by EAE_11695 or EAE_15335.
- H(+) + acetoacetyl-[acyl-carrier protein] + NADPH <-> NADP(+) + (3R)-3-Hydroxybutanoyl-[acyl-carrier protein] in the intracellular. (3R)-3-Hydroxybutanoyl-[acyl-carrier protein]:NADP+ oxidoreductase (EC 1.1.1.100, 2.3.1.85, 2.3.1.86), encoded by EAE_02335 or EAE_05260 or EAE_05655 or EAE_16375 or EAE_19740.
- H2O + But-2-enoyl-[acyl-carrier protein] <-> (3R)-3-Hydroxybutanoyl-[acyl-carrier protein] in the intracellular. (3R)-3-Hydroxybutanoyl-[acyl-carrier-protein] hydro-lyase (EC 4.2.1.58, 4.2.1.59), encoded by EAE_11695 or EAE_15335.
- H(+) + trans-Tetradec-2-enoyl-[acp] + NADPH <-> NADP(+) + myristoyl-[acyl-carrier protein] in the intracellular. Tetradecanoyl-[acyl-carrier protein]:malonyl-CoA C-acyltransferase(decarboxylating, oxoacyl- and enoyl-reducing and thioester-hydrolysing) (EC 1.3.1.10, 2.3.1.85), encoded by EAE_19460 or EAE_21270.
- H(+) + NADH(2-) + trans-Tetradec-2-enoyl-[acp] <-> myristoyl-[acyl-carrier protein] + NAD(+) in the intracellular. Tetradecanoyl-[acyl-carrier protein]:malonyl-CoA C-acyltransferase(decarboxylating, oxoacyl- and enoyl-reducing) (EC 1.3.1.9, 2.3.1.86), encoded by EAE_19460 or EAE_21270.
- CO(2) + 3-oxopalmitoyl-[acyl-carrier protein] + holo-[acyl-carrier protein] <-> carboxyacetyl-[acyl-carrier protein] + myristoyl-[acyl-carrier protein] in the intracellular. Tetradecanoyl-[acyl-carrier protein]:malonyl-[acyl-carrier-protein] C-acyltransferase (decarboxylating) (EC 2.3.1.179, 2.3.1.180, 2.3.1.41, 2.3.1.85, 2.3.1.86), encoded by EAE_05660 or EAE_16385 or EAE_05645 or EAE_24615.
- acetyl-[acyl-carrier protein] + carboxyacetyl-[acyl-carrier protein] <-> acetoacetyl-[acyl-carrier protein] + CO(2) + holo-[acyl-carrier protein] in the intracellular. Acyl-[acyl-carrier-protein]:malonyl-[acyl-carrier-protein] C-acyltransferase (decarboxylating) (EC 2.3.1.179, 2.3.1.180, 2.3.1.41, 2.3.1.85, 2.3.1.86), encoded by EAE_16365 or EAE_05645 or EAE_24615 or EAE_05660 or EAE_16385.
- CoA + acetyl-[acyl-carrier protein] <-> acetyl-CoA(4-) + holo-[acyl-carrier protein] in the intracellular. acetyl-CoA:[acyl-carrier-protein] S-acetyltransferase (EC 2.3.1.179, 2.3.1.180, 2.3.1.38, 2.3.1.41, 2.3.1.85, 2.3.1.86), encoded by EAE_16365.
- CO(2) + 3-Oxotetradecanoyl-[acp] + holo-[acyl-carrier protein] <-> carboxyacetyl-[acyl-carrier protein] + a dodecanoyl-[acp] in the intracellular. dodecanoyl-[acyl-carrier-protein]:malonyl-[acyl-carrier-protein] C-acyltransferase (decarboxylating) (EC 2.3.1.179, 2.3.1.180, 2.3.1.41, 2.3.1.85, 2.3.1.86), encoded by EAE_05660 or EAE_16385 or EAE_05645 or EAE_24615.
- H(+) + NADH(2-) + trans-Dodec-2-enoyl-[acp] <-> a dodecanoyl-[acp] + NAD(+) in the intracellular. Dodecanoyl-[acyl-carrier protein]:malonyl-CoA C-acyltransferase(decarboxylating, oxoacyl- and enoyl-reducing) (EC 1.3.1.9, 2.3.1.86), encoded by EAE_19460 or EAE_21270.
- H(+) + trans-Dodec-2-enoyl-[acp] + NADPH <-> NADP(+) + a dodecanoyl-[acp] in the intracellular. Dodecanoyl-[acyl-carrier protein]: malonyl-CoA C-acyltransferase(decarboxylating, oxoacyl- and enoyl-reducing and thioester-hydrolysing) (EC 1.3.1.10, 2.3.1.85), encoded by EAE_19460 or EAE_21270.
- H2O + a dodecanoyl-[acp] <-> H(+) + laurate + holo-[acyl-carrier protein] in the intracellular. Dodecanoyl-[acyl-carrier-protein] hydrolase (EC 3.1.2.14, 3.1.2.21), no gene assigned.
- CO(2) + 3-Oxododecanoyl-[acp] + holo-[acyl-carrier protein] <-> decanoyl-[acyl-carrier protein] + carboxyacetyl-[acyl-carrier protein] in the intracellular. Decanoyl-[acyl-carrier protein]:malonyl-[acyl-carrier-protein] C-acyltransferase (decarboxylating) (EC 2.3.1.179, 2.3.1.180, 2.3.1.41, 2.3.1.85, 2.3.1.86), encoded by EAE_05660 or EAE_16385 or EAE_05645 or EAE_24615.
- H(+) + NADH(2-) + trans-Dec-2-enoyl-[acp] <-> decanoyl-[acyl-carrier protein] + NAD(+) in the intracellular. Decanoyl-[acyl-carrier protein]:malonyl-CoA C-acyltransferase(decarboxylating, oxoacyl- and enoyl-reducing) (EC 1.3.1.9, 2.3.1.86), encoded by EAE_19460 or EAE_21270.
- H(+) + trans-Dec-2-enoyl-[acp] + NADPH <-> decanoyl-[acyl-carrier protein] + NADP(+) in the intracellular. Decanoyl-[acyl-carrier protein]:malonyl-CoA C-acyltransferase(decarboxylating, oxoacyl- and enoyl-reducing and thioester-hydrolysing) (EC 1.3.1.10, 2.3.1.85), encoded by EAE_19460 or EAE_21270.
- H(+) + trans-Oct-2-enoyl-[acp] + NADPH <-> NADP(+) + octanoyl-[acyl-carrier protein] in the intracellular. Octanoyl-[acyl-carrier protein]:malonyl-CoA C-acyltransferase(decarboxylating, oxoacyl- and enoyl-reducing and thioester-hydrolysing) (EC 1.3.1.10, 2.3.1.85), encoded by EAE_19460 or EAE_21270.
- H(+) + trans-Hex-2-enoyl-[acp] + NADPH <-> Hexanoyl-[acp] + NADP(+) in the intracellular. Hexanoyl-[acyl-carrier protein]:oxoacyl- and enoyl-reducing and thioester-hydrolysing) (EC 1.3.1.10, 2.3.1.85), encoded by EAE_19460 or EAE_21270.
- H(+) + NADH(2-) + trans-Hex-2-enoyl-[acp] <-> Hexanoyl-[acp] + NAD(+) in the intracellular. Hexanoyl-[acyl-carrier protein]:malonyl-CoA C-acyltransferase(decarboxylating, oxoacyl- and enoyl-reducing) (EC 1.3.1.9, 2.3.1.86), encoded by EAE_19460 or EAE_21270.
- CO(2) + 3-Oxooctanoyl-[acp] + holo-[acyl-carrier protein] <-> carboxyacetyl-[acyl-carrier protein] + Hexanoyl-[acp] in the intracellular. hexanoyl-[acyl-carrier protein]:malonyl-[acyl-carrier-protein] C-acyltransferase (decarboxylating) (EC 2.3.1.179, 2.3.1.180, 2.3.1.41, 2.3.1.85, 2.3.1.86), encoded by EAE_05660 or EAE_16385 or EAE_05645 or EAE_24615.
- CO(2) + 3-Oxodecanoyl-[acp] + holo-[acyl-carrier protein] <-> carboxyacetyl-[acyl-carrier protein] + octanoyl-[acyl-carrier protein] in the intracellular. Octanoyl-[acyl-carrier protein]:malonyl-[acyl-carrier-protein] C-acyltransferase (decarboxylating) (EC 2.3.1.179, 2.3.1.180, 2.3.1.41, 2.3.1.85, 2.3.1.86), encoded by EAE_05660 or EAE_16385 or EAE_05645 or EAE_24615.
- CO(2) + 3-Oxohexanoyl-[acp] + holo-[acyl-carrier protein] <-> carboxyacetyl-[acyl-carrier protein] + Butyryl-[acp] in the intracellular. butyryl-[acyl-carrier protein]:malonyl-[acyl-carrier-protein] C-acyltransferase (decarboxylating) (EC 2.3.1.179, 2.3.1.180, 2.3.1.41, 2.3.1.85, 2.3.1.86), encoded by EAE_05660 or EAE_16385 or EAE_05645 or EAE_24615.
- H(+) + NADH(2-) + But-2-enoyl-[acyl-carrier protein] <-> Butyryl-[acp] + NAD(+) in the intracellular. Butyryl-[acyl-carrier protein]:malonyl-CoA C-acyltransferase(decarboxylating, oxoacyl- and enoyl-reducing) (EC 1.3.1.9, 2.3.1.86), encoded by EAE_19460 or EAE_21270.
- H(+) + But-2-enoyl-[acyl-carrier protein] + NADPH <-> Butyryl-[acp] + NADP(+) in the intracellular. Butyryl-[acyl-carrier protein]:malonyl-CoA C-acyltransferase(decarboxylating, oxoacyl- and enoyl-reducing and thioester-hydrolysing) (EC 1.3.1.10), encoded by EAE_19460 or EAE_21270.
- H(+) + NADH(2-) + trans-Oct-2-enoyl-[acp] <-> NAD(+) + octanoyl-[acyl-carrier protein] in the intracellular. Octanoyl-[acyl-carrier protein]:malonyl-CoA C-acyltransferase(decarboxylating, oxoacyl- and enoyl-reducing) (EC 1.3.1.9, 2.3.1.86), encoded by EAE_19460 or EAE_21270.
- H(+) + NADH(2-) + (2E)-Octadecenoyl-[acp] <-> Octadecanoyl-[acyl-carrier protein] + NAD(+) in the intracellular. R07765 (EC 1.3.1.93), encoded by EAE_21270 or EAE_19460.
- CoA + carboxyacetyl-[acyl-carrier protein] <-> malonyl-CoA(5-) + holo-[acyl-carrier protein] in the intracellular. Malonyl-CoA:[acyl-carrier-protein] S-malonyltransferase (EC 2.3.1.0, 2.3.1.39, 2.3.1.85, 2.3.1.86), encoded by EAE_12685 or EAE_16370 or EAE_18255.
- H(+) + malonyl-CoA(5-) + ADP + phosphate <-> acetyl-CoA(4-) + ATP + bicarbonate in the intracellular. Acetyl-CoA:carbon-dioxide ligase (ADP-forming) (EC 6.4.1.2), encoded by EAE_04695 or EAE_04700 or EAE_11720 or EAE_24580.
- diphosphate(3-) + AMP + palmitoyl-CoA <-> palmitate + CoA + ATP in the intracellular. Palmitate:CoA ligase (AMP-forming) (EC 6.2.1.12, 6.2.1.3), encoded by EAE_22550 or MetaCyc_GHNA_2709_MONOMER.

Genes: EAE_19460, EAE_21270, EAE_11695, EAE_05660, EAE_16385, EAE_05645, EAE_24615, EAE_02335, EAE_05260, EAE_05655, EAE_16375, EAE_19740, EAE_16365, EAE_15335, EAE_12685, EAE_16370, EAE_18255, EAE_22550, MetaCyc_GHNA_2709_MONOMER, EAE_04695, EAE_04700, EAE_11720, EAE_24580

Subsystem: Fatty acid biosynthesis